Alternate Carbon and Nitrogen source, Amines and Polyamines Metabolism in an organism or community that the file does not name
Subsystem of lane122s000517_bin.2.s (franciscozorrilla/soil_auxo), a genome-scale metabolic model of an organism or community that the file does not name. It holds 3 reactions and 1 gene.
The model file names no subsystems; reactions are grouped by the subsystem or pathway that their identifiers have in BiGG, VMH, KEGG or MetaCyc, so a group may be only a fragment of its pathway.

- Betaine aldehyde + H2O + NADP+ => Glycine betaine + 2 H+ + NADPH in the cytosol. Betaine-aldehyde dehydrogenase (EC 1.2.1.8), encoded by NODE_2_length_1032879_cov_67_235151_633.
- Glycine betaine + H2O + O2 => N,N-Dimethylglycine + Formaldehyde + Hydrogen peroxide in the cytosol. Glycine betaine demethylase, no gene assigned.
- N,N-Dimethylglycine + H2O + NAD+ <=> Formaldehyde + H+ + NADH + Sarcosine in the cytosol. Dimethylglycine dehydrogenase, no gene assigned.